One subsystem of iEco1345_Sakai (brunopalau/BIO334), a genome-scale metabolic model of an organism or community that the file does not name: 6 reactions and 9 genes.

reaction | equation | compartment | EC | gene rule | PMID
Glycolaldehyde dehydrogenase | Glycolaldehyde + H2O + NAD+ → Glycolate + 2 H+ + NADH | cytosol | 1.2.1.21 | ECs4778 | -
formyltetrahydrofolate deformylase | 10-Formyltetrahydrofolate + H2O → H+ + Formate + 5,6,7,8-Tetrahydrofolate | cytosol | 3.5.1.10 | ECs4751 | -
Glycine Cleavage System | Glycine + NAD+ + 5,6,7,8-Tetrahydrofolate → CO2 + Ammonium + NADH + 5,10-Methylenetetrahydrofolate | cytosol | - | ECs0120 and ECs3774 and ECs3775 and ECs3776 | -
methylenetetrahydrofolate dehydrogenase (NADP) | NADP+ + 5,10-Methylenetetrahydrofolate ⇌ NADPH + 5,10-Methenyltetrahydrofolate | cytosol | 1.5.1.5 | ECs4255 | -
methenyltetrahydrofolate cyclohydrolase | H2O + 5,10-Methenyltetrahydrofolate ⇌ H+ + 10-Formyltetrahydrofolate | cytosol | 3.5.4.9 | ECs4245 | -
5,10-methylenetetrahydrofolate reductase (NADH) | 2 H+ + 5,10-Methylenetetrahydrofolate + NADH → 5-Methyltetrahydrofolate + NAD+ | cytosol | - | ECs4870 | -

Subsystem: Folate Metabolism